A KEGG organism pathway
Organism: Bifidobacterium catenulatum DSM 16992 = JCM 1194 = LMG 11043 (Prokaryotes > Bacteria > Actinomycetota > Bifidobacterium)
The steps and any description are KEGG's general ones. This genome's genes are matched to them by orthology.

[Reaction sequence 1]
1. D-Galactose <=> alpha-D-Galactose (R10619, EC 5.1.3.3). Catalysed by aldose 1-epimerase: BBCT_1192.
2. alpha-D-Galactose => alpha-D-Galactose 1-phosphate. ATP + alpha-D-Galactose <=> ADP + alpha-D-Galactose 1-phosphate (R01092, EC 2.7.1.6). Catalysed by galactokinase: BBCT_1361.
3. alpha-D-Galactose 1-phosphate + UDP-glucose <=> UDP-alpha-D-galactose + D-Glucose 1-phosphate. UDP-glucose + alpha-D-Galactose 1-phosphate <=> D-Glucose 1-phosphate + UDP-alpha-D-galactose (R00955, EC 2.7.7.12). Catalysed by UDPglucose--hexose-1-phosphate uridylyltransferase: BBCT_1362.
4. UDP-alpha-D-galactose <=> UDP-glucose. UDP-glucose <=> UDP-alpha-D-galactose (R00291, EC 5.1.3.2). Catalysed by UDP-glucose 4-epimerase: BBCT_0380.

[Further reactions]
  UDP-alpha-D-galactose <=> UDP-alpha-D-galactofuranose (R00505, EC 5.4.99.9). Catalysed by UDP-galactopyranose mutase: BBCT_0142, BBCT_1543.
  Lactose => alpha-D-Glucose + D-Galactose. Lactose + H2O <=> alpha-D-Glucose + D-Galactose (R01678, EC 3.2.1.23). Catalysed by beta-galactosidase: BBCT_1681, BBCT_1625.
  Galactan => D-Galactose. Galactan + H2O <=> D-Galactose + Galactan (R01105, EC 3.2.1.23). Catalysed by beta-galactosidase: BBCT_1681, BBCT_1625; beta-galactosidase: BBCT_0461, BBCT_1310, BBCT_1445.
  alpha-D-Galactosyl-(1->3)-1D-myo-inositol <=> D-Galactose + myo-Inositol. alpha-D-Galactosyl-(1->3)-1D-myo-inositol + H2O <=> myo-Inositol + D-Galactose (R01194, EC 3.2.1.22). Catalysed by alpha-galactosidase: BBCT_1564, BBCT_1646, BBCT_0489.
  Raffinose => Sucrose. Raffinose + H2O <=> D-Galactose + Sucrose (R01103, EC 3.2.1.22). Catalysed by alpha-galactosidase: BBCT_1564, BBCT_1646, BBCT_0489.
  Sucrose => D-Glucose + D-Fructose. Sucrose + H2O <=> D-Fructose + D-Glucose (R00801, EC 3.2.1.10, 3.2.1.20, 3.2.1.26). Catalysed by oligo-1,6-glucosidase: BBCT_1576, BBCT_1638; alpha-glucosidase: BBCT_1617; beta-fructofuranosidase: BBCT_1614, BBCT_1251.
  Raffinose => Melibiose. Raffinose + H2O <=> Melibiose + D-Fructose (R02410, EC 3.2.1.26). Catalysed by beta-fructofuranosidase: BBCT_1614, BBCT_1251.
  Melibiose => D-Galactose + D-Glucose. Melibiose + H2O <=> D-Galactose + D-Glucose (R01101, EC 3.2.1.22). Catalysed by alpha-galactosidase: BBCT_1564, BBCT_1646, BBCT_0489.
  Stachyose => D-Galactose + Raffinose. Stachyose + H2O <=> Raffinose + D-Galactose (R03634, EC 3.2.1.22). Catalysed by alpha-galactosidase: BBCT_1564, BBCT_1646, BBCT_0489.
  Stachyose => D-Gal alpha 1->6D-Gal alpha 1->6D-Glucose. Stachyose + H2O <=> D-Gal alpha 1->6D-Gal alpha 1->6D-Glucose + D-Fructose (R03635, EC 3.2.1.26). Catalysed by beta-fructofuranosidase: BBCT_1614, BBCT_1251.
  D-Gal alpha 1->6D-Gal alpha 1->6D-Glucose => Melibiose + D-Galactose. D-Gal alpha 1->6D-Gal alpha 1->6D-Glucose + H2O <=> D-Galactose + Melibiose (R05549, EC 3.2.1.22). Catalysed by alpha-galactosidase: BBCT_1564, BBCT_1646, BBCT_0489.
  D-Glucose 1-phosphate <=> UDP-glucose. UTP + D-Glucose 1-phosphate <=> Diphosphate + UDP-glucose (R00289, EC 2.7.7.9). Catalysed by UTP--glucose-1-phosphate uridylyltransferase: BBCT_0958.
  D-Glucose 1-phosphate <=> alpha-D-Glucose 6-phosphate (R00959, EC 5.4.2.2). Catalysed by phosphoglucomutase: BBCT_0349.
  3-beta-D-Galactosyl-sn-glycerol <=> Glycerol + D-Galactose. 3-beta-D-Galactosyl-sn-glycerol + H2O <=> D-Galactose + Glycerol (R01104, EC 3.2.1.22). Catalysed by alpha-galactosidase: BBCT_1564, BBCT_1646, BBCT_0489.
  Epimelibiose <=> D-Mannose + D-Galactose. Epimelibiose + H2O <=> D-Mannose + D-Galactose (R01329, EC 3.2.1.22). Catalysed by alpha-galactosidase: BBCT_1564, BBCT_1646, BBCT_0489.
  Melibiitol <=> D-Sorbitol + D-Galactose. Melibiitol + H2O <=> D-Sorbitol + D-Galactose (R02926, EC 3.2.1.22). Catalysed by alpha-galactosidase: BBCT_1564, BBCT_1646, BBCT_0489.

[Compounds on the reference map, across all species]
UDP-glucose; D-Glucose; UDP-alpha-D-galactose; D-Fructose 6-phosphate; Sucrose; D-Fructose; D-Glucose 1-phosphate; Glycerone phosphate; Glycerol; D-Glyceraldehyde 3-phosphate; D-Galactose; myo-Inositol; D-Mannose; Lactose; alpha-D-Glucose; alpha-D-Galactose 1-phosphate; Raffinose; D-Glyceraldehyde; alpha-D-Glucose 6-phosphate; D-Sorbitol; D-Tagatose; D-Galactonate; alpha-D-Galactose; D-Tagatose 6-phosphate; D-Galactose 6-phosphate; N-Acetyl-D-galactosamine; 2-Dehydro-3-deoxy-D-galactonate; alpha-D-Galactosyl-(1->3)-1D-myo-inositol; 2-Dehydro-3-deoxy-6-phospho-D-galactonate; Stachyose; Galactitol; D-Galactosamine; D-Galactono-1,5-lactone; D-Galactono-1,4-lactone; UDP-alpha-D-galactofuranose; D-Tagatose 1,6-bisphosphate; Lactose 6'-phosphate; Melibiitol; Epimelibiose; 3-beta-D-Galactosyl-sn-glycerol; Melibiose; D-Gal alpha 1->6D-Gal alpha 1->6D-Glucose; Galactan; Galactitol 1-phosphate; N-Acetyl-D-galactosamine 6-phosphate; D-Galactosamine 6-phosphate

The pathway described above: Galactose metabolism - Bifidobacterium catenulatum DSM 16992 = JCM 1194 = LMG 11043
KEGG pathway bcat00052
Class: Metabolism > Carbohydrate metabolism

[Modules complete in this genome]
  Galactose degradation, Leloir pathway, galactose => alpha-D-glucose-1P (M00632)
  UDP-Gal biosynthesis, Gal => UDP-Gal (M00554)
  UDP-Galf biosynthesis, UDP-Glc => UDP-Galf (M01004)

[Related pathways]
  Glycolysis / Gluconeogenesis; Pentose phosphate pathway; Pentose and glucuronate interconversions; Fructose and mannose metabolism; Amino sugar and nucleotide sugar metabolism
